One subsystem of m1GEM (ssbio/Alveolar-Macrophage), a genome-scale metabolic model of Homo sapiens: 12 reactions and 9 genes.

1. ATP:selenate adenylyltransferase, EC 2.7.7.4
   ATP + H+ + selenate → adenylylselenate + PPi  (cytosol)
   Genes: PAPSS1 or PAPSS2

2. ATP:adenylylsulfate 3'-phosphotransferase, EC 2.7.1.25
   adenylylselenate + ATP → 3-phosphoadenylylselenate + ADP + H+  (cytosol)
   Genes: PAPSS1 or PAPSS2

3. MAR07130
   3-phosphoadenylylselenate + NADPH → H+ + NADP+ + PAP + selenite  (cytosol)

4. hydrogen selenide:NADP+ oxidoreductase, EC 1.8.1.9
   4 H+ + 3 NADPH + selenite ⇌ 3 H2O + 3 NADP+ + selenide  (cytosol)
   Genes: TXNRD2 or TXNRD3 or TXNRD1

5. L-selenocysteine selenide-lyase (L-alanine-forming), EC 4.4.1.16
   alanine + H+ + pyridoxal-phosphate + selenide ⇌ pyridoxine-phosphate + selenocysteine  (cytosol)
   Genes: SCLY

6. S-Adenosyl-L-methionine:thiol S-methyltransferase, EC 2.1.1.9
   H+ + SAH + se-methyl-L-selenocysteine ⇌ SAM + selenocysteine  (cytosol)

7. Selenomethionine methanethiol-lyase (deaminating), EC 4.4.1.1
   H2O + selenomethionine ⇌ 2-oxobutyrate + H+ + methaneselenol + NH3  (cytosol)
   Genes: CTH

8. Se-methyl-L-selenocysteine methaneselenol-lyase (deaminating, EC 4.4.1.16
   H2O + se-methyl-L-selenocysteine → H+ + methaneselenol + NH3 + pyruvate  (cytosol)
   Genes: SCLY

9. D-alanine:oxygen oxidoreductase (deaminating), EC 1.4.3.3
   D-alanine + FAD + H2O → FADH2 + H+ + NH3 + pyruvate  (peroxisome)
   Genes: DAO

10. D-Arginine:oxygen oxidoreductase (deaminating), EC 1.4.3.3
   D-arginine + FAD + H2O → 5-guanidino-2-oxopentanoate + FADH2 + H+ + NH3  (peroxisome)
   Genes: DAO

11. D-Ornithine:oxygen oxidoreductase (deaminating), EC 1.4.3.3
   D-ornithine + FAD + H2O → 5-amino-2-oxopentanoic acid + FADH2 + H+ + NH3  (peroxisome)
   Genes: DAO

12. MAR13083
   H+ + hypotaurine + NADH + O2 → H2O + NAD+ + taurine  (cytosol)
   Genes: FMO1
   Evidence: PMID 32156684

Subsystem: Metabolism of other amino acids